Pathway: Microbial metabolism in diverse environments - Vibrio chaetopteri (part 2 of 2)
KEGG pathway vck01120
Organism: Vibrio chaetopteri (Prokaryotes > Bacteria > other Gammaproteobacteria > Vibrio)
Projected from a reference pathway through KEGG orthologs, so not all of it need apply to this organism.

Further reactions:
* Pyruvate <=> Acetyl-CoA. Acetyl-CoA + Formate <=> CoA + Pyruvate (R00212, EC 2.3.1.54). Catalysed by formate C-acetyltransferase: pflB (PG915_10970).
* Succinate semialdehyde <=> Succinate. Succinate semialdehyde + NAD+ + H2O <=> Succinate + NADH + H+ (R00713, EC 1.2.1.16). Catalysed by succinate-semialdehyde dehydrogenase / glutarate-semialdehyde dehydrogenase: PG915_16725, PG915_17995.
* Succinate semialdehyde <=> Succinate. Succinate semialdehyde + NADP+ + H2O <=> Succinate + NADPH + H+ (R00714, EC 1.2.1.16, 1.2.1.79). Catalysed by succinate-semialdehyde dehydrogenase / glutarate-semialdehyde dehydrogenase: PG915_16725, PG915_17995.
* (S)-3-Hydroxybutanoyl-CoA <=> Acetoacetyl-CoA. (S)-3-Hydroxybutanoyl-CoA + NADP+ <=> Acetoacetyl-CoA + NADPH + H+ (R01976, EC 1.1.1.157). Catalysed by 3-hydroxybutyryl-CoA dehydrogenase: PG915_16300.
* L-Glutamate <=> L-Glutamine. 2 L-Glutamate + NADP+ <=> L-Glutamine + 2-Oxoglutarate + NADPH + H+ (R00114, EC 1.4.1.13). Catalysed by glutamate synthase (NADPH) large chain: gltB; glutamate synthase (NADPH) small chain: PG915_03395, PG915_03405.
* L-Glutamate <=> 2-Oxoglutarate. L-Glutamate + NAD+ + H2O <=> 2-Oxoglutarate + Ammonia + NADH + H+ (R00243, EC 1.4.1.2). Catalysed by glutamate dehydrogenase: PG915_08625.
* 2-Oxoglutarate <=> Succinyl-CoA. 2-Oxoglutarate + CoA + NAD+ <=> Succinyl-CoA + CO2 + NADH + H+ (R08549, EC 1.2.1.105). Catalysed by 2-oxoglutarate dehydrogenase E1 component: sucA (PG915_04390); dihydrolipoyl dehydrogenase: lpdA; 2-oxoglutarate dehydrogenase E2 component (dihydrolipoamide succinyltransferase): odhB (PG915_04395).
* 4-Aminobutanoate <=> Succinate semialdehyde. 4-Aminobutanoate + 2-Oxoglutarate <=> Succinate semialdehyde + L-Glutamate (R01648, EC 2.6.1.19). Catalysed by 4-aminobutyrate aminotransferase / (S)-3-amino-2-methylpropionate transaminase / 5-aminovalerate transaminase: gabT.
* L-Glutamate <=> L-Glutamyl-tRNA(Glu). tRNA(Glu) + L-Glutamate + ATP <=> L-Glutamyl-tRNA(Glu) + Diphosphate + AMP (R05578, EC 6.1.1.17). Catalysed by glutamyl-tRNA synthetase: gltX (PG915_12940).
* L-Glutamyl-tRNA(Glu) <=> (S)-4-Amino-5-oxopentanoate. L-Glutamyl-tRNA(Glu) + NADPH + H+ <=> (S)-4-Amino-5-oxopentanoate + tRNA(Glu) + NADP+ (R04109, EC 1.2.1.70). Catalysed by glutamyl-tRNA reductase: hemA (PG915_04825).
* (S)-4-Amino-5-oxopentanoate <=> 5-Aminolevulinate. 5-Aminolevulinate <=> (S)-4-Amino-5-oxopentanoate (R02272, EC 5.4.3.8). Catalysed by glutamate-1-semialdehyde 2,1-aminomutase: hemL (PG915_03190), PG915_22485.
* 5-Aminolevulinate <=> Porphobilinogen. 2 5-Aminolevulinate <=> Porphobilinogen + 2 H2O (R00036, EC 4.2.1.24). Catalysed by porphobilinogen synthase: hemB (PG915_00110).
* Porphobilinogen <=> Hydroxymethylbilane. 4 Porphobilinogen + H2O <=> Hydroxymethylbilane + 4 Ammonia (R00084, EC 2.5.1.61). Catalysed by hydroxymethylbilane synthase: hemC (PG915_01270).
* Hydroxymethylbilane <=> Uroporphyrinogen III. Hydroxymethylbilane <=> Uroporphyrinogen III + H2O (R03165, EC 4.2.1.75). Catalysed by uroporphyrinogen-III synthase: PG915_01265.
* Uroporphyrinogen III <=> Precorrin 2. 2 S-Adenosyl-L-methionine + Uroporphyrinogen III <=> 2 S-Adenosyl-L-homocysteine + Precorrin 2 (R03194, EC 2.1.1.107). Catalysed by uroporphyrin-III C-methyltransferase: cobA (PG915_08100), cobA (PG915_11560), cobA (PG915_15210); uroporphyrin-III C-methyltransferase: PG915_01260.
* Isocitrate <=> Glyoxylate. Isocitrate <=> Succinate + Glyoxylate (R00479, EC 4.1.3.1). Catalysed by isocitrate/methylisocitrate lyase: PG915_18215.
* 3-Phospho-D-glycerate <=> 3-Phosphonooxypyruvate. 3-Phospho-D-glycerate + NAD+ <=> 3-Phosphonooxypyruvate + NADH + H+ (R01513, EC 1.1.1.95). Catalysed by D-3-phosphoglycerate dehydrogenase / 2-oxoglutarate reductase: PG915_09625, serA (PG915_14480).
* Glycerone phosphate <=> Methylglyoxal. Glycerone phosphate <=> Methylglyoxal + Orthophosphate (R01016, EC 4.2.3.3). Catalysed by methylglyoxal synthase: PG915_23025.
* D-Ribose 5-phosphate <=> 5-Phospho-alpha-D-ribose 1-diphosphate. ATP + D-Ribose 5-phosphate <=> AMP + 5-Phospho-alpha-D-ribose 1-diphosphate (R01049, EC 2.7.6.1). Catalysed by ribose-phosphate pyrophosphokinase: PG915_04810, PG915_06745.
* Glutaconyl-1-CoA <=> Crotonoyl-CoA. Glutaconyl-1-CoA <=> Crotonoyl-CoA + CO2 (R03028, EC 1.3.8.6, 7.2.4.5). Catalysed by carboxybiotin decarboxylase: PG915_14600.
* L-Serine <=> O-Acetyl-L-serine. L-Serine + Acetyl-CoA <=> O-Acetyl-L-serine + CoA (R00586, EC 2.3.1.30). Catalysed by serine O-acetyltransferase: cysE (PG915_15675).
* L-Serine <=> 5,10-Methylenetetrahydromethanopterin. L-Serine + 5,6,7,8-Tetrahydromethanopterin <=> 5,10-Methylenetetrahydromethanopterin + Glycine + H2O (R09099, EC 2.1.2.1). Catalysed by glycine hydroxymethyltransferase: glyA, PG915_21565.
* 2-Phospho-D-glycerate <=> 3-Phospho-D-glycerate (R01518, EC 5.4.2.12). Catalysed by 2,3-bisphosphoglycerate-independent phosphoglycerate mutase: gpmM (PG915_15695).
* alpha-D-Glucose 6-phosphate <=> beta-D-Fructose 6-phosphate (R02740, EC 5.3.1.9). Catalysed by glucose-6-phosphate isomerase: pgi; glucose-6-phosphate isomerase, archaeal: PG915_18200.
* Homogentisate <=> 4-Maleylacetoacetate. Homogentisate + Oxygen <=> 4-Maleylacetoacetate (R02519, EC 1.13.11.5). Catalysed by homogentisate 1,2-dioxygenase: PG915_20055.
* 4-Maleylacetoacetate <=> 4-Fumarylacetoacetate (R03181, EC 5.2.1.2). Catalysed by maleylacetoacetate isomerase: maiA (PG915_20045).
* 4-Hydroxybenzoate <=> Phenol. 4-Hydroxybenzoate <=> Phenol + CO2 (R01238, EC 4.1.1.61). Catalysed by flavin prenyltransferase: PG915_15100.
* 3,4-Dihydroxybenzoate <=> 3-Carboxy-cis,cis-muconate. 3,4-Dihydroxybenzoate + Oxygen <=> 3-Carboxy-cis,cis-muconate (R01631, EC 1.13.11.3). Catalysed by protocatechuate 3,4-dioxygenase, beta subunit: PG915_22180.
* 3,4-Dihydroxybenzoate <=> 4-Carboxy-2-hydroxymuconate semialdehyde. 3,4-Dihydroxybenzoate + Oxygen <=> 4-Carboxy-2-hydroxymuconate semialdehyde (R01632, EC 1.13.11.8). Catalysed by protocatechuate 4,5-dioxygenase, alpha chain: PG915_07510; protocatechuate 4,5-dioxygenase, beta chain: PG915_07515.
* Formate <=> CO2. Formate + NAD+ <=> H+ + CO2 + NADH (R00519, EC 1.17.1.9). Catalysed by formate dehydrogenase major subunit: fdhF (PG915_04900), PG915_08850; formate dehydrogenase iron-sulfur subunit: fdh3B (PG915_08845); formate dehydrogenase subunit gamma: PG915_08840.
* S-(Hydroxymethyl)glutathione <=> S-Formylglutathione. S-(Hydroxymethyl)glutathione + NAD+ <=> S-Formylglutathione + NADH + H+ (R06983, EC 1.1.1.284). Catalysed by S-(hydroxymethyl)glutathione dehydrogenase / alcohol dehydrogenase: PG915_04175.
* S-Formylglutathione <=> Formate. S-Formylglutathione + H2O <=> Formate + Glutathione (R00527, EC 3.1.2.12). Catalysed by S-formylglutathione hydrolase: fghA (PG915_04170).
* Methylamine <=> N-Methyl-L-glutamate. Methylamine + L-Glutamate <=> Ammonia + N-Methyl-L-glutamate (R01586, EC 2.1.1.21). Catalysed by methylamine---glutamate N-methyltransferase subunit C: PG915_21390.
* D-Gluconic acid <=> 6-Phospho-D-gluconate. ATP + D-Gluconic acid <=> ADP + 6-Phospho-D-gluconate (R01737, EC 2.7.1.12). Catalysed by gluconokinase: PG915_04580.
* 2-Dehydro-3-deoxy-D-gluconate <=> (4S)-4,6-Dihydroxy-2,5-dioxohexanoate. 2-Dehydro-3-deoxy-D-gluconate + NAD+ <=> (4S)-4,6-Dihydroxy-2,5-dioxohexanoate + NADH + H+ (R01542, EC 1.1.1.127). Catalysed by 2-dehydro-3-deoxy-D-gluconate 5-dehydrogenase: kduD (PG915_18900).
* L-Aspartate 4-semialdehyde <=> (2S,4S)-4-Hydroxy-2,3,4,5-tetrahydrodipicolinate. L-Aspartate 4-semialdehyde + Pyruvate <=> (2S,4S)-4-Hydroxy-2,3,4,5-tetrahydrodipicolinate + H2O (R10147, EC 4.3.3.7). Catalysed by 4-hydroxy-tetrahydrodipicolinate synthase: dapA (PG915_12790).
* 2-Hydroxy-5-carboxymethylmuconate semialdehyde <=> 5-Carboxymethyl-2-hydroxymuconate. 2-Hydroxy-5-carboxymethylmuconate semialdehyde + NADP+ + H2O <=> 5-Carboxymethyl-2-hydroxymuconate + NADPH + H+ (R04419, EC 1.1.1.312). Catalysed by 2-hydroxy-4-carboxymuconate semialdehyde hemiacetal dehydrogenase: PG915_07540.
* 3-Hydroxypimeloyl-CoA <=> 3-Oxopimeloyl-CoA. 3-Hydroxypimeloyl-CoA + NAD+ <=> 3-Oxopimeloyl-CoA + NADH + H+ (R05305, EC 1.1.1.35). Catalysed by 3-hydroxyacyl-CoA dehydrogenase / enoyl-CoA hydratase / 3-hydroxybutyryl-CoA epimerase: fadJ; 3-hydroxyacyl-CoA dehydrogenase / enoyl-CoA hydratase / 3-hydroxybutyryl-CoA epimerase / enoyl-CoA isomerase: fadB.
* 3-Oxopimeloyl-CoA <=> Glutaryl-CoA. 3-Oxopimeloyl-CoA + CoA <=> Glutaryl-CoA + Acetyl-CoA (R05586, EC 2.3.1.16). Catalysed by acetyl-CoA acyltransferase: fadA, fadI.
* Xanthine <=> Urate. Xanthine + NAD+ + H2O <=> Urate + NADH + H+ (R02103, EC 1.17.1.4). Catalysed by xanthine dehydrogenase small subunit: xdhA (PG915_09650); xanthine dehydrogenase large subunit: xdhB (PG915_09655).
* 5-Hydroxyisourate <=> 5-Hydroxy-2-oxo-4-ureido-2,5-dihydro-1H-imidazole-5-carboxylate. 5-Hydroxyisourate + H2O <=> 5-Hydroxy-2-oxo-4-ureido-2,5-dihydro-1H-imidazole-5-carboxylate (R06601, EC 3.5.2.17). Catalysed by 5-hydroxyisourate hydrolase: uraH (PG915_09710).
* (S)-Allantoin <=> Allantoate. (S)-Allantoin + H2O <=> Allantoate (R02425, EC 3.5.2.5). Catalysed by allantoinase: puuE (PG915_09705).
* Urea <=> HCO3- + Ammonia. Urea + 2 H2O <=> HCO3- + 2 Ammonia (R13420, EC 3.5.1.5). Catalysed by urease subunit alpha: ureC (PG915_16950); urease subunit beta: PG915_16955; urease subunit gamma: ureA (PG915_16960).
* Ammonia <=> L-Glutamine. ATP + L-Glutamate + Ammonia <=> ADP + Orthophosphate + L-Glutamine (R00253, EC 6.3.1.2). Catalysed by glutamine synthetase: glnA (PG915_01485), PG915_16245, PG915_16250.
* Dimethyl sulfide <=> Dimethyl sulfoxide. Dimethyl sulfide + Menaquinone + H2O <=> Dimethyl sulfoxide + Menaquinol (R09501, EC 1.8.5.3). Catalysed by anaerobic dimethyl sulfoxide reductase subunit A: PG915_06765; anaerobic dimethyl sulfoxide reductase subunit C: PG915_06775.
* 3'-Phosphoadenylyl sulfate <=> Adenylyl sulfate. 3'-Phosphoadenylyl sulfate + H2O <=> Adenylyl sulfate + Orthophosphate (R00508, EC 3.1.3.7). Catalysed by 3'(2'), 5'-bisphosphate nucleotidase: cysQ (PG915_16005).
* O-Succinyl-L-homoserine + Hydrogen sulfide <=> L-Homocysteine + Succinate (R01288, EC 2.5.1.48). Catalysed by cystathionine gamma-synthase: PG915_02230.
* Thiosulfate <=> Sulfite. Thiosulfate + Cyanide ion <=> Sulfite + Thiocyanate (R01931, EC 2.8.1.1). Catalysed by thiosulfate/3-mercaptopyruvate sulfurtransferase: PG915_16430; thiosulfate sulfurtransferase: glpE (PG915_01410); thiosulfate sulfurtransferase: PG915_07235, PG915_21280.
* Parapyruvate <=> Pyruvate. Parapyruvate <=> 2 Pyruvate (R00008, EC 4.1.3.17). Catalysed by 4-hydroxy-4-methyl-2-oxoglutarate aldolase: PG915_07495.
* Carbamoyl phosphate <=> Ammonia + CO2. ATP + Ammonia + HCO3- <=> ADP + Carbamoyl phosphate + H2O (R00150, EC 2.7.2.2). Catalysed by carbamate kinase: arcC (PG915_05255).
* D-Glucose 1-phosphate <=> UDP-glucose. UTP + D-Glucose 1-phosphate <=> Diphosphate + UDP-glucose (R00289, EC 2.7.7.9). Catalysed by UTP--glucose-1-phosphate uridylyltransferase: galU (PG915_01990), galU (PG915_14120).
* UDP-glucose <=> UDP-glucuronate. UDP-glucose + H2O + 2 NAD+ <=> UDP-glucuronate + 2 NADH + 2 H+ (R00286, EC 1.1.1.22). Catalysed by UDPglucose 6-dehydrogenase: PG915_02170.
* 4-Carboxy-4-hydroxy-2-oxoadipate <=> Pyruvate + Oxaloacetate. 4-Carboxy-4-hydroxy-2-oxoadipate <=> Oxaloacetate + Pyruvate (R00350, EC 4.1.3.17). Catalysed by 4-hydroxy-4-methyl-2-oxoglutarate aldolase: PG915_07495.
* O-Phospho-L-serine <=> L-Serine. O-Phospho-L-serine + H2O <=> L-Serine + Orthophosphate (R00582, EC 3.1.3.3). Catalysed by phosphoserine phosphatase: serB (PG915_13325).
* (R)-Lactate <=> Pyruvate. (R)-Lactate + NAD+ <=> Pyruvate + NADH + H+ (R00704, EC 1.1.1.28). Catalysed by D-lactate dehydrogenase: PG915_19410.
* Ethanol <=> Acetaldehyde. Ethanol + NAD+ <=> Acetaldehyde + NADH + H+ (R00754, EC 1.1.1.1). Catalysed by S-(hydroxymethyl)glutathione dehydrogenase / alcohol dehydrogenase: PG915_04175; acetaldehyde dehydrogenase / alcohol dehydrogenase: adhE; alcohol dehydrogenase: yiaY (PG915_17215), PG915_18115, PG915_18510.
* D-Fructose 1-phosphate <=> Glycerone phosphate. D-Fructose 1-phosphate <=> Glycerone phosphate + D-Glyceraldehyde (R02568, EC 4.1.2.13). Catalysed by fructose-bisphosphate aldolase, class II: fbaA.
* alpha-D-Glucose <=> beta-D-Glucose (R01602, EC 5.1.3.3). Catalysed by aldose 1-epimerase: PG915_10010, galM (PG915_19975).
* D-Glucose 1-phosphate <=> alpha-D-Glucose 6-phosphate (R00959, EC 5.4.2.2). Catalysed by phosphoglucomutase: pgm (PG915_13200).
* Butanal <=> Butanoyl-CoA. Butanal + CoA + NAD+ <=> Butanoyl-CoA + NADH + H+ (R01172, EC 1.2.1.10). Catalysed by acetaldehyde dehydrogenase / alcohol dehydrogenase: adhE.
* Butanoyl-CoA <=> Crotonoyl-CoA. Butanoyl-CoA + NAD+ <=> Crotonoyl-CoA + NADH + H+ (R01171, EC 1.3.1.44). Catalysed by enoyl-[acyl-carrier protein] reductase / trans-2-enoyl-CoA reductase (NAD+): fabV (PG915_07665), fabV (PG915_22960).
* Benzoyl phosphate <=> Benzoate. Benzoyl phosphate + H2O <=> Benzoate + Orthophosphate (R01421, EC 3.6.1.7). Catalysed by acylphosphatase: yccX (PG915_08505).
* D-Glucuronate <=> D-Fructuronate (R01482, EC 5.3.1.12). Catalysed by glucuronate isomerase: uxaC.
* Pyridoxamine <=> Pyridoxal. Pyridoxamine + H2O + Oxygen <=> Pyridoxal + Ammonia + Hydrogen peroxide (R01710, EC 1.4.3.5). Catalysed by pyridoxamine 5'-phosphate oxidase: pdxH (PG915_19440).
* Pyridoxine <=> Pyridoxal. Pyridoxine + Oxygen <=> Pyridoxal + Hydrogen peroxide (R01711, EC 1.4.3.5). Catalysed by pyridoxamine 5'-phosphate oxidase: pdxH.
* L-Homoserine <=> O-Phospho-L-homoserine. ATP + L-Homoserine <=> ADP + O-Phospho-L-homoserine (R01771, EC 2.7.1.39). Catalysed by homoserine kinase: thrB (PG915_03455).
* O-Phospho-L-homoserine <=> L-Threonine. O-Phospho-L-homoserine + H2O <=> L-Threonine + Orthophosphate (R01466, EC 4.2.3.1). Catalysed by threonine synthase: thrC (PG915_03460).
* L-Threonine <=> Glycine. L-Threonine <=> Glycine + Acetaldehyde (R00751, EC 4.1.2.48). Catalysed by threonine aldolase: ltaE (PG915_22235).
* L-Homoserine <=> L-Aspartate 4-semialdehyde. L-Homoserine + NAD+ <=> L-Aspartate 4-semialdehyde + NADH + H+ (R01773, EC 1.1.1.3). Catalysed by bifunctional aspartokinase / homoserine dehydrogenase 1: thrA; bifunctional aspartokinase / homoserine dehydrogenase 2: PG915_02235.
* L-Homoserine <=> L-Aspartate 4-semialdehyde. L-Homoserine + NADP+ <=> L-Aspartate 4-semialdehyde + NADPH + H+ (R01775, EC 1.1.1.3). Catalysed by bifunctional aspartokinase / homoserine dehydrogenase 1: thrA; bifunctional aspartokinase / homoserine dehydrogenase 2: PG915_02235.
* L-Homoserine <=> O-Succinyl-L-homoserine. Succinyl-CoA + L-Homoserine <=> CoA + O-Succinyl-L-homoserine (R01777, EC 2.3.1.46). Catalysed by homoserine O-succinyltransferase/O-acetyltransferase: metA (PG915_10130).
* L-Rhamnose <=> L-Rhamnulose (R02437, EC 5.3.1.14). Catalysed by L-rhamnose isomerase: PG915_18550.
* L-Rhamnulose <=> L-Rhamnulose 1-phosphate. ATP + L-Rhamnulose <=> ADP + L-Rhamnulose 1-phosphate (R03014, EC 2.7.1.5). Catalysed by rhamnulokinase: rhaB (PG915_18555), rhaB (PG915_18565).
* L-Rhamnulose 1-phosphate <=> (S)-Lactaldehyde + Glycerone phosphate. L-Rhamnulose 1-phosphate <=> Glycerone phosphate + (S)-Lactaldehyde (R02263, EC 4.1.2.19). Catalysed by rhamnulose-1-phosphate aldolase: rhaD (PG915_18545).
* Trimethylamine N-oxide <=> Trimethylamine. Trimethylamine + 2 Ferricytochrome c + H2O <=> Trimethylamine N-oxide + 2 Ferrocytochrome c + 2 H+ (R02560, EC 1.7.2.3). Catalysed by trimethylamine-N-oxide reductase (cytochrome c): torA (PG915_06565).
* N-Succinyl-LL-2,6-diaminoheptanedioate <=> LL-2,6-Diaminoheptanedioate. N-Succinyl-LL-2,6-diaminoheptanedioate + H2O <=> Succinate + LL-2,6-Diaminoheptanedioate (R02734, EC 3.5.1.18). Catalysed by succinyl-diaminopimelate desuccinylase: dapE (PG915_12770).
* LL-2,6-Diaminoheptanedioate <=> meso-2,6-Diaminoheptanedioate (R02735, EC 5.1.1.7). Catalysed by diaminopimelate epimerase: dapF (PG915_01295).
* meso-2,6-Diaminoheptanedioate <=> L-Lysine. meso-2,6-Diaminoheptanedioate <=> L-Lysine + CO2 (R00451, EC 4.1.1.20). Catalysed by diaminopimelate decarboxylase: lysA (PG915_01290), PG915_11495, PG915_20580.
* D-Fructose <=> D-Fructose 1-phosphate. Protein N(pi)-phospho-L-histidine + D-Fructose <=> Protein histidine + D-Fructose 1-phosphate (R03232, EC 2.7.1.202). Catalysed by fructose PTS system EIIA component: PG915_01645, PG915_01650; fructose PTS system EIIB component: PG915_01640; fructose PTS system EIIBC or EIIC component: PG915_01635, PG915_19025, fruA (PG915_21590).
* D-Allulose 6-phosphate <=> D-Fructose 6-phosphate (R09031, EC 5.1.3.-). Catalysed by D-allulose-6-phosphate 3-epimerase: alsE (PG915_01630).
* 3-Hydroxy-3-(4-methylpent-3-en-1-yl)glutaryl-CoA <=> 7-Methyl-3-oxo-6-octenoyl-CoA. 3-Hydroxy-3-(4-methylpent-3-en-1-yl)glutaryl-CoA <=> 7-Methyl-3-oxo-6-octenoyl-CoA + Acetate (R08090, EC 4.1.3.4). Catalysed by hydroxymethylglutaryl-CoA lyase: PG915_22365.
* 7-Methyl-3-oxo-6-octenoyl-CoA <=> 5-Methylhex-4-enoyl-CoA + Acetyl-CoA. 7-Methyl-3-oxo-6-octenoyl-CoA + CoA <=> 5-Methylhex-4-enoyl-CoA + Acetyl-CoA (R08091, EC 2.3.1.16). Catalysed by acetyl-CoA acyltransferase: fadA, fadI.
* (2E)-5-Methylhexa-2,4-dienoyl-CoA <=> 3-Hydroxy-5-methylhex-4-enoyl-CoA. (2E)-5-Methylhexa-2,4-dienoyl-CoA + H2O <=> 3-Hydroxy-5-methylhex-4-enoyl-CoA (R08093, EC 4.2.1.17). Catalysed by 3-hydroxyacyl-CoA dehydrogenase / enoyl-CoA hydratase / 3-hydroxybutyryl-CoA epimerase: fadJ; 3-hydroxyacyl-CoA dehydrogenase / enoyl-CoA hydratase / 3-hydroxybutyryl-CoA epimerase / enoyl-CoA isomerase: fadB.
* 3-Hydroxy-5-methylhex-4-enoyl-CoA <=> 5-Methyl-3-oxo-4-hexenoyl-CoA. 3-Hydroxy-5-methylhex-4-enoyl-CoA + NAD+ <=> 5-Methyl-3-oxo-4-hexenoyl-CoA + NADH + H+ (R08094, EC 1.1.1.35). Catalysed by 3-hydroxyacyl-CoA dehydrogenase / enoyl-CoA hydratase / 3-hydroxybutyryl-CoA epimerase: fadJ; 3-hydroxyacyl-CoA dehydrogenase / enoyl-CoA hydratase / 3-hydroxybutyryl-CoA epimerase / enoyl-CoA isomerase: fadB.
* 5-Methyl-3-oxo-4-hexenoyl-CoA <=> 3-Methylcrotonyl-CoA. 5-Methyl-3-oxo-4-hexenoyl-CoA + CoA <=> 3-Methylcrotonyl-CoA + Acetyl-CoA (R08095, EC 2.3.1.16). Catalysed by acetyl-CoA acyltransferase: fadA, fadI.
* 2-Aminoethylphosphonate <=> Phosphonoacetaldehyde. 2-Aminoethylphosphonate + Pyruvate <=> Phosphonoacetaldehyde + L-Alanine (R04152, EC 2.6.1.37). Catalysed by 2-aminoethylphosphonate-pyruvate transaminase: phnW (PG915_17450).
* O-Phospho-L-serine <=> 3-Phosphonooxypyruvate. O-Phospho-L-serine + 2-Oxoglutarate <=> 3-Phosphonooxypyruvate + L-Glutamate (R04173, EC 2.6.1.52). Catalysed by phosphoserine aminotransferase: serC (PG915_07735), PG915_09630.
* 2,3,4,5-Tetrahydrodipicolinate <=> (2S,4S)-4-Hydroxy-2,3,4,5-tetrahydrodipicolinate. 2,3,4,5-Tetrahydrodipicolinate + NAD+ + H2O <=> (2S,4S)-4-Hydroxy-2,3,4,5-tetrahydrodipicolinate + NADH + H+ (R04198, EC 1.17.1.8). Catalysed by 4-hydroxy-tetrahydrodipicolinate reductase: dapB (PG915_03330).
* 2,3,4,5-Tetrahydrodipicolinate <=> (2S,4S)-4-Hydroxy-2,3,4,5-tetrahydrodipicolinate. 2,3,4,5-Tetrahydrodipicolinate + NADP+ + H2O <=> (2S,4S)-4-Hydroxy-2,3,4,5-tetrahydrodipicolinate + NADPH + H+ (R04199, EC 1.17.1.8). Catalysed by 4-hydroxy-tetrahydrodipicolinate reductase: dapB.
* 2-Hydroxy-2-hydropyrone-4,6-dicarboxylate <=> 2-Pyrone-4,6-dicarboxylate. 2-Hydroxy-2-hydropyrone-4,6-dicarboxylate + NAD+ <=> 2-Pyrone-4,6-dicarboxylate + NADH + H+ (R04278, EC 1.1.1.312). Catalysed by 2-hydroxy-4-carboxymuconate semialdehyde hemiacetal dehydrogenase: PG915_07540.
* 2-Pyrone-4,6-dicarboxylate <=> (1E)-4-Oxobut-1-ene-1,2,4-tricarboxylate. 2-Pyrone-4,6-dicarboxylate + H2O <=> (1E)-4-Oxobut-1-ene-1,2,4-tricarboxylate (R04277, EC 3.1.1.57). Catalysed by 2-pyrone-4,6-dicarboxylate lactonase: PG915_07505.
* 2-Hydroxy-2-hydropyrone-4,6-dicarboxylate <=> 2-Pyrone-4,6-dicarboxylate. 2-Hydroxy-2-hydropyrone-4,6-dicarboxylate + NADP+ <=> 2-Pyrone-4,6-dicarboxylate + NADPH + H+ (R04279, EC 1.1.1.312). Catalysed by 2-hydroxy-4-carboxymuconate semialdehyde hemiacetal dehydrogenase: PG915_07540.
* 2,3,4,5-Tetrahydrodipicolinate <=> N-Succinyl-2-L-amino-6-oxoheptanedioate. Succinyl-CoA + 2,3,4,5-Tetrahydrodipicolinate + H2O <=> CoA + N-Succinyl-2-L-amino-6-oxoheptanedioate (R04365, EC 2.3.1.117). Catalysed by 2,3,4,5-tetrahydropyridine-2,6-dicarboxylate N-succinyltransferase: dapD (PG915_12685).
* N-Succinyl-LL-2,6-diaminoheptanedioate <=> N-Succinyl-2-L-amino-6-oxoheptanedioate. N-Succinyl-LL-2,6-diaminoheptanedioate + 2-Oxoglutarate <=> N-Succinyl-2-L-amino-6-oxoheptanedioate + L-Glutamate (R04475, EC 2.6.1.17). Catalysed by acetylornithine/N-succinyldiaminopimelate aminotransferase: PG915_02380.
* (1E,3E)-4-Hydroxybuta-1,3-diene-1,2,4-tricarboxylate <=> (1E)-4-Oxobut-1-ene-1,2,4-tricarboxylate. (1E)-4-Oxobut-1-ene-1,2,4-tricarboxylate <=> (1E,3E)-4-Hydroxybuta-1,3-diene-1,2,4-tricarboxylate (R07839, EC 5.3.2.8). Catalysed by 4-oxalomesaconate tautomerase: PG915_07500.
* trans-3-Chloro-2-propene-1-ol <=> trans-3-Chloroallyl aldehyde. trans-3-Chloro-2-propene-1-ol + NAD+ <=> trans-3-Chloroallyl aldehyde + NADH + H+ (R05233, EC 1.1.1.1). Catalysed by S-(hydroxymethyl)glutathione dehydrogenase / alcohol dehydrogenase: PG915_04175; acetaldehyde dehydrogenase / alcohol dehydrogenase: adhE; alcohol dehydrogenase: yiaY, PG915_18115, PG915_18510.
* cis-3-Chloro-2-propene-1-ol <=> cis-3-Chloroallyl aldehyde. cis-3-Chloro-2-propene-1-ol + NAD+ <=> cis-3-Chloroallyl aldehyde + NADH + H+ (R05234, EC 1.1.1.1). Catalysed by S-(hydroxymethyl)glutathione dehydrogenase / alcohol dehydrogenase: PG915_04175; acetaldehyde dehydrogenase / alcohol dehydrogenase: adhE; alcohol dehydrogenase: yiaY, PG915_18115, PG915_18510.
* Benzoylacetyl-CoA <=> Benzoyl-CoA. Benzoylacetyl-CoA + CoA <=> Benzoyl-CoA + Acetyl-CoA (R05506, EC 2.3.1.16). Catalysed by acetyl-CoA acyltransferase: fadA, fadI.
* D-Mannonate <=> 2-Dehydro-3-deoxy-D-gluconate. D-Mannonate <=> 2-Dehydro-3-deoxy-D-gluconate + H2O (R05606, EC 4.2.1.8). Catalysed by mannonate dehydratase: PG915_21420.
* 1-Hydroxymethylnaphthalene <=> 1-Naphthaldehyde. 1-Hydroxymethylnaphthalene + NAD+ <=> 1-Naphthaldehyde + NADH + H+ (R06917, EC 1.1.1.1). Catalysed by S-(hydroxymethyl)glutathione dehydrogenase / alcohol dehydrogenase: PG915_04175; acetaldehyde dehydrogenase / alcohol dehydrogenase: adhE; alcohol dehydrogenase: yiaY, PG915_18115, PG915_18510.
* (2-Naphthyl)methanol <=> 2-Naphthaldehyde. (2-Naphthyl)methanol + NAD+ <=> 2-Naphthaldehyde + NADH + H+ (R06927, EC 1.1.1.1). Catalysed by S-(hydroxymethyl)glutathione dehydrogenase / alcohol dehydrogenase: PG915_04175; acetaldehyde dehydrogenase / alcohol dehydrogenase: adhE; alcohol dehydrogenase: yiaY, PG915_18115, PG915_18510.
* Trinitrotoluene <=> 4-Hydroxylamino-2,6-dinitrotoluene. Trinitrotoluene + 2 NADPH + 2 H+ <=> 4-Hydroxylamino-2,6-dinitrotoluene + 2 NADP+ + H2O (R08014, EC 1.-.-.-). Catalysed by N-ethylmaleimide reductase: PG915_18965, PG915_21405.
* Trinitrotoluene <=> 4-Hydroxylamino-2,6-dinitrotoluene. Trinitrotoluene + 2 NADH + 2 H+ <=> 4-Hydroxylamino-2,6-dinitrotoluene + 2 NAD+ + H2O (R08017, EC 1.-.-.-). Catalysed by N-ethylmaleimide reductase: PG915_18965, PG915_21405.
* Trinitrotoluene <=> 2-Hydroxylamino-4,6-dinitrotoluene. Trinitrotoluene + 2 NADH + 2 H+ <=> 2-Hydroxylamino-4,6-dinitrotoluene + 2 NAD+ + H2O (R08042, EC 1.-.-.-). Catalysed by N-ethylmaleimide reductase: PG915_18965, PG915_21405.
* 3-O-Methylgallate <=> 2-Pyrone-4,6-dicarboxylate. 3-O-Methylgallate + Oxygen <=> 2-Pyrone-4,6-dicarboxylate + Methanol (R04280, EC 1.13.11.8). Catalysed by protocatechuate 4,5-dioxygenase, alpha chain: PG915_07510; protocatechuate 4,5-dioxygenase, beta chain: PG915_07515.
* Gallate <=> (1E)-4-Oxobut-1-ene-1,2,4-tricarboxylate. Gallate + Oxygen <=> (1E)-4-Oxobut-1-ene-1,2,4-tricarboxylate (R09565, EC 1.13.11.8). Catalysed by protocatechuate 4,5-dioxygenase, alpha chain: PG915_07510; protocatechuate 4,5-dioxygenase, beta chain: PG915_07515.
* 3-O-Methylgallate <=> 4-Carboxy-2-hydroxy-6-methoxy-6-oxohexa-2,4-dienoate. 3-O-Methylgallate + Oxygen <=> 4-Carboxy-2-hydroxy-6-methoxy-6-oxohexa-2,4-dienoate (R09272, EC 1.13.11.8). Catalysed by protocatechuate 4,5-dioxygenase, alpha chain: PG915_07510; protocatechuate 4,5-dioxygenase, beta chain: PG915_07515.
* 3,24-Dioxocholest-4-en-26-oyl-CoA <=> 3-Oxochol-4-en-24-oyl-CoA. 3,24-Dioxocholest-4-en-26-oyl-CoA + CoA <=> 3-Oxochol-4-en-24-oyl-CoA + Propanoyl-CoA (R13467, EC 2.3.1.16). Catalysed by acetyl-CoA acyltransferase: fadA, fadI.
* 3,22-Dioxochol-4-en-24-oyl-CoA <=> 3-Oxopregnene-20-carboxyl-CoA. 3,22-Dioxochol-4-en-24-oyl-CoA + CoA <=> 3-Oxopregnene-20-carboxyl-CoA + Acetyl-CoA (R13471, EC 2.3.1.16). Catalysed by acetyl-CoA acyltransferase: fadA, fadI.
* 3-[(3aS,4S,5R,7aS)-5-Hydroxy-7a-methyl-1-oxooctahydro-1H-inden-4-yl]-3-oxopropanoyl-CoA <=> (3aS,4S,5R,7aS)-5-Hydroxy-7a-methyl-1-oxooctahydro-1H-indene-4-carboxyl-CoA + Acetyl-CoA. 3-[(3aS,4S,5R,7aS)-5-Hydroxy-7a-methyl-1-oxooctahydro-1H-inden-4-yl]-3-oxopropanoyl-CoA + CoA <=> (3aS,4S,5R,7aS)-5-Hydroxy-7a-methyl-1-oxooctahydro-1H-indene-4-carboxyl-CoA + Acetyl-CoA (R13479, EC 2.3.1.16). Catalysed by acetyl-CoA acyltransferase: fadA, fadI.
* 9-Carboxy-6-methyl-3,7-dioxononanoyl-CoA <=> 7-Carboxy-4-methyl-5-oxoheptanoyl-CoA. 9-Carboxy-6-methyl-3,7-dioxononanoyl-CoA + CoA <=> 7-Carboxy-4-methyl-5-oxoheptanoyl-CoA + Acetyl-CoA (R13483, EC 2.3.1.16). Catalysed by acetyl-CoA acyltransferase: fadA, fadI.

Other genes on the map:
* torC (PG915_06560): (GenBank) pentaheme c-type cytochrome TorC [K03532]
* torD (PG915_06235): (GenBank) molecular chaperone TorD [K03533]
* fdx (PG915_03815): (GenBank) ISC system 2Fe-2S type ferredoxin [K04755]
* PG915_18250: cupin domain-containing protein [K26933; EC 4.2.99.25]
* PG915_18890: cupin domain-containing protein [K26933; EC 4.2.99.25]
* PG915_22855: cupin domain-containing protein [K26933; EC 4.2.99.25]

Modules complete in this genome:
* Pentose phosphate pathway, non-oxidative phase, fructose-6P => ribose-5P (M00007)
* Assimilatory sulfate reduction, sulfate => H2S (M00176)
* Ascorbate degradation, ascorbate => D-xylulose-5P (M00550)
* Dissimilatory nitrate reduction, nitrate => ammonia (M00530)
* Galacturonate degradation, bacteria, galacturonate => pyruvate + glyceraldehyde-3P (M00631)
* Phosphate acetyltransferase-acetate kinase pathway, acetyl-CoA => acetate (M00579)
* CAM (Crassulacean acid metabolism), dark (M00168)
* Methylcitrate cycle (M00982)
